One subsystem of AGORA 1.03 Solobacterium moorei F0204, a genome-scale metabolic model of Solobacterium moorei F0204: 4 reactions and 1 gene.

1. 5-Hydroxy-L-Tryptophan Decarboxy-Lyase, EC 4.1.1.28
   5-hydroxy-L-tryptophan + proton -> carbon dioxide + serotonin(1+)  (cytosol)
   Genes: g.3055.peg.1268

2. 5-Hydroxykynurenamine Decarboxy-Lyase, EC 4.1.1.28
   5-hydroxykynurenine + proton -> 5-Hydroxykynurenamine + carbon dioxide  (cytosol)
   Genes: g.3055.peg.1268

3. Acetyl Coenzyme A C-Acetyltransferase, EC 2.3.1.9
   2 Acetyl-CoA <-> Acetoacetyl-CoA + Coenzyme A  (cytosol)

4. L-Tryptophan Decarboxy-Lyase, EC 4.1.1.28
   proton + L-tryptophan -> carbon dioxide + tryptaminium  (cytosol)
   Genes: g.3055.peg.1268

Subsystem: Tryptophan metabolism